Cyanoamino acid metabolism in Arabidopsis thaliana
Subsystem of Arabidopsis_thaliana_SEED_model (SysBioInra/RBApy), a genome-scale metabolic model of Arabidopsis thaliana. It holds 3 reactions and 2 genes.
The model file names no subsystems; reactions are grouped by the subsystem or pathway that their identifiers have in BiGG, VMH, KEGG or MetaCyc, so a group may be only a fragment of its pathway.

1. L asparagine hydro lyase 3 cyanoalanine forming m0, EC 4.2.1.65
   L-Asparagine ⇌ H2O + L-3-Cyanoalanine  (mitochondria_0)
   Genes: NIT4

2. 3-Cyano-L-alanine aminohydrolase, EC 3.5.5.4
   2 H2O + L-3-Cyanoalanine → NH3 + L-Aspartate  (mitochondria_0)
   Genes: NIT4

3. L-cysteine hydrogen-sulfide-lyase (adding HCN), EC 4.4.1.9
   L-Cysteine + HCN ⇌ H+ + H2S + L-3-Cyanoalanine  (mitochondria_0)
   Genes: CYSC1